One subsystem of output_orthofinder_from_UTI89 (PaulineGHG/aucomana), a genome-scale metabolic model of an organism or community that the file does not name: 5 reactions and 17 genes.

1. imidazole glycerol phosphate synthase holoenzyme
   L-glutamine + H2O -> L-glutamate + ammonium  (cytosol)
   Genes: (SF3252) or (SF2510) or (SF2087) or (SF3253) or (SF0029) or (SF0619) or (SF1569) or (SF0030) or (SF2553) or (SF0430) or (SF2085) or (SF2795) or (SF2231)

2. glutamate 5-kinase
   L-glutamate + ATP -> γ-L-glutamyl 5-phosphate + ADP  (cytosol)
   Genes: SF0292

3. gamma-glutamyl phosphate reductase
   γ-L-glutamyl 5-phosphate + NADPH + H+ -> NADP+ + L-glutamate-5-semialdehyde + phosphate  (cytosol)
   Genes: SF0293

4. Ornithine--oxo-glutarate aminotransferase
   L-ornithine + 2-oxoglutarate <-> L-glutamate + L-glutamate-5-semialdehyde  (cytosol)
   Genes: SF3114

5. ornithine carbamoyltransferase
   L-ornithine + carbamoyl phosphate <-> H+ + L-citrulline + phosphate  (cytosol)
   Genes: (SF4235) or (SF4235)

Subsystem: L-citrulline biosynthesis